alpha-Linolenic acid metabolism in Alistipes sp. CHKCI003 (metagenomic species pangenome msp_0543c)
Subsystem of Gut microbiome atlas model msp_0543c, a genome-scale metabolic model of Alistipes sp. CHKCI003 (metagenomic species pangenome msp_0543c). It holds 3 reactions.
The model file names no subsystems; reactions are grouped by the subsystem or pathway that their identifiers have in BiGG, VMH, KEGG or MetaCyc, so a group may be only a fragment of its pathway.

reaction | equation | compartment | EC | gene rule | PMID
rxn07679 | H2O + trans-2-Enoyl-OPC8-CoA => 3-Hydroxy-OPC8-CoA | cytosol | 4.2.1.17, 4.2.1.74 | - | -
rxn07683 | H2O + trans-2-Enoyl-OPC6-CoA => 3-Hydroxy-OPC6-CoA | cytosol | 4.2.1.17, 4.2.1.74 | - | -
rxn07687 | H2O + trans-2-Enoyl-OPC4-CoA => 3-Hydroxy-OPC4-CoA | cytosol | 4.2.1.17, 4.2.1.74 | - | -